Glutathione metabolism in an organism or community that the file does not name
Subsystem of bin18.mdl (vicru93/Community-scale-metabolic-modelling-in-AD), a genome-scale metabolic model of an organism or community that the file does not name. It holds 3 reactions and 8 genes.
The model file names no subsystems; reactions are grouped by the subsystem or pathway that their identifiers have in BiGG, VMH, KEGG or MetaCyc, so a group may be only a fragment of its pathway.

1. L-cysteinylglycine dipeptidase, EC 3.4.11.2, 3.4.11.1, 3.4.13.-, 3.4.13.18, 3.4.11.23
   H2O + Cys-Gly <-> Glycine + L-Cysteine  (cytosol)
   Genes: (bin18.fa_assembly.RAST.CDS.5_mRNA and bin18.fa_assembly.RAST.CDS.735_mRNA and bin18.fa_assembly.RAST.CDS.735 and bin18.fa_assembly.RAST.CDS.5) or (bin18.fa_assembly.RAST.CDS.1565_mRNA and bin18.fa_assembly.RAST.CDS.1565)

2. gamma-L-Glutamyl-L-cysteine:glycine ligase (ADP-forming), EC 6.3.2.3
   ATP + Glycine + gamma-Glutamylcysteine -> ADP + Phosphate + GSH + H+  (cytosol)
   Genes: bin18.fa_assembly.RAST.CDS.878 and bin18.fa_assembly.RAST.CDS.878_mRNA

3. glutathione gamma-glutamylaminopeptidase, EC 3.4.19.13, 2.3.2.2
   L-Glutamate + Cys-Gly -> H2O + GSH  (cytosol)